AGORA2 Streptococcus pneumoniae TIGR4: Pyruvate metabolism
Organism: Streptococcus pneumoniae TIGR4
15 reactions and 18 genes.

1. acetaldehyde dehydrogenase (acetylating) (ACALD), EC 1.2.1.10
   Acetaldehyde + Coenzyme A + Nicotinamide adenine dinucleotide <-> Acetyl-CoA + proton + Nicotinamide adenine dinucleotide - reduced  (cytosol)
   Genes: SP_RS10245
   MetaNetX MNXR353

2. Acetyl-CoA:carbon-dioxide ligase (ADP-forming) (ACCOACL), EC 6.4.1.2
   Acetyl-CoA + Carboxybiotin-carboxyl-carrier protein -> Holocarboxylase (biotin covalent bound to Lys residue of apoC) + Malonyl-CoA  (cytosol)
   Genes: SP_RS02110 and SP_RS02105
   MetaNetX MNXR48676

3. phosphotransacetylase (PTAr), EC 2.3.1.8
   Acetyl-CoA + hydrogenphosphate <-> Acetyl phosphate + Coenzyme A  (cytosol)
   Genes: SP_RS05445
   MetaNetX MNXR4502

4. acetate kinase (ACKr), EC 2.7.2.1
   Acetate + ATP <-> Acetyl phosphate + ADP  (cytosol)
   Genes: SP_RS10330
   MetaNetX MNXR390

5. alcohol dehydrogenase (glycerol) (ALCD19), EC 1.1.1.1
   D-Glyceraldehyde + proton + Nicotinamide adenine dinucleotide - reduced <-> Glycerol + Nicotinamide adenine dinucleotide  (cytosol)
   Genes: SP_RS01400 or SP_RS09205 or SP_RS10245
   MetaNetX MNXR68334

6. Lactaldehyde Dehydrogenase (LCADi), EC 1.2.1.22
   Water + (S)-lactaldehyde + Nicotinamide adenine dinucleotide -> 2 proton + L-lactate + Nicotinamide adenine dinucleotide - reduced  (cytosol)
   Genes: SP_RS11005
   Rhea 14280; KEGG R01446; MetaNetX MNXR101018

7. L-Lactate dehydrogenase, irreversible (L_LACD)
   2 Ferricytochrome c + L-lactate -> 2 Ferrocytochrome C + 2 proton + Pyruvate  (cytosol)
   Genes: SP_RS05980

8. pyruvate formate lyase (PFL), EC 2.3.1.54
   Coenzyme A + Pyruvate -> Acetyl-CoA + Formate  (cytosol)
   Genes: (SP_RS02265 or SP_RS01220) or (SP_RS01190 or SP_RS09935)
   MetaNetX MNXR4175

9. pyruvate oxidase (PYROX), EC 1.2.3.3
   proton + O2 + hydrogenphosphate + Pyruvate -> Acetyl phosphate + Carbon dioxide + Hydrogen peroxide  (cytosol)
   Genes: SP_RS03575
   MetaNetX MNXR4372

10. L-Lactate dehydrogenase (ubiquinone) (L_LACD2), EC 1.1.2.3
   L-lactate + Ubiquinone-8 -> Pyruvate + Ubiquinol-8  (cytosol)
   Genes: SP_RS05980
   MetaNetX MNXR55668

11. L-Lactate dehydrogenase (menaquinone) (L_LACD3), EC 1.1.2.3
   L-lactate + Menaquinone 8 -> Menaquinol 8 + Pyruvate  (cytosol)
   Genes: SP_RS05980
   MetaNetX MNXR69304

12. phosphoenolpyruvate carboxylase, reversible (PPCr), EC 4.1.1.31
   proton + Oxaloacetate + hydrogenphosphate <-> Carbon dioxide + Water + Phosphoenolpyruvate  (cytosol)
   Genes: SP_RS05280
   MetaNetX MNXR4381

13. Dihydroxyacetone phosphotransferase (DHAPT), EC 2.7.1.121
   glycerone + Phosphoenolpyruvate -> Dihydroxyacetone phosphate + Pyruvate  (cytosol)
   Genes: SP_RS05780 or SP_RS05780
   MetaNetX MNXR1539

14. Hydroxyacylglutathione Hydrolase (GLYOX), EC 3.1.2.6
   Water + (R)-S-lactoylglutathionate(1-) -> Reduced glutathione + proton + D-lactate  (cytosol)
   Genes: SP_RS08125
   Rhea 25248; KEGG R01736; MetaNetX MNXR100353

15. Lactoylglutathione Lyase (LGTHL), EC 4.4.1.5
   Reduced glutathione + methylglyoxal -> (R)-S-lactoylglutathionate(1-)  (cytosol)
   Genes: SP_RS04770
   Rhea 19072; KEGG R02530; MetaNetX MNXR100355

Genes: SP_RS10245, SP_RS02110, SP_RS02105, SP_RS10330, SP_RS01400, SP_RS09205, SP_RS05780, SP_RS08125, SP_RS11005, SP_RS04770, SP_RS05980, SP_RS02265, SP_RS01220, SP_RS01190, SP_RS09935, SP_RS05280, SP_RS05445, SP_RS03575